NAD metabolism in Carnobacterium maltaricum DSM 20342
Subsystem of AGORA2 Carnobacterium maltaricum DSM 20342, a genome-scale metabolic model of Carnobacterium maltaricum DSM 20342, version 2.01. It holds 11 reactions and 12 genes.
Reactions are grouped by the subsystem they have in other AGORA2 strains.

1. NAD Kinase, EC 2.7.1.23
   ATP + NAD+ → ADP + H+ + NADP+  (cytoplasm)
   Genes: BR77_RS16535

2. NAD kinase (dTTP), EC 2.7.1.23
   dTTP + NAD+ → dTDP + H+ + NADP+  (cytoplasm)
   Genes: BR77_RS16535

3. NADH peroxidase
   Hydrogen peroxide + H+ + NADH → 2 H2O + NAD+  (cytoplasm)
   Genes: BR77_RS10610 or BR77_RS13295

4. Purine-Nucleoside Phosphorylase, EC 2.4.2.-, 2.4.2.1
   phosphate + N-Ribosylnicotinamide ⇌ H+ + Nicotinamide + alpha-D-Ribose 1-phosphate  (cytoplasm)
   Genes: BR77_RS03240 or BR77_RS03570 or BR77_RS14660

5. nicotinamidase, EC 3.5.1.19
   H2O + Nicotinamide → Nicotinate + Ammonium  (cytoplasm)
   Genes: BR77_RS05005

6. NAPRTase, EC 2.4.2.11
   H+ + Nicotinate + 5-Phospho-alpha-D-ribose 1-diphosphate → Nicotinate D-ribonucleotide + Diphosphate  (cytoplasm)
   Genes: BR77_RS14995

7. Nicotinate-Nucleotide Adenylyltransferase, EC 2.7.7.1, 2.7.7.18
   ATP + H+ + Nicotinate D-ribonucleotide → Deamino-NAD+ + Diphosphate  (cytoplasm)
   Genes: BR77_RS05225

8. NAD synthase (nh3), EC 6.3.1.5, 6.3.5.1
   ATP + Deamino-NAD+ + Ammonium → AMP + H+ + NAD+ + Diphosphate  (cytoplasm)
   Genes: BR77_RS15000

9. Nicotinate-nucleotide dimethylbenzimidazole phosphoribosyltransferase, EC 2.4.2.21
   5,6-Dimethylbenzimidazole + Nicotinate D-ribonucleotide → N1-(5-Phospho-alpha-D-ribosyl)-5,6-dimethylbenzimidazole + H+ + Nicotinate  (cytoplasm)

10. nucleotide phosphatase, EC 2.4.2.1
   H+ + Nicotinate + alpha-D-Ribose 1-phosphate ⇌ Nicotinate D-ribonucleoside + phosphate  (cytoplasm)
   Genes: BR77_RS14660 or BR77_RS03240 or BR77_RS03570

11. Nicotinate D-Ribonucleotide Phosphohydrolase, EC 3.1.3.-, 3.1.3.5
   H2O + Nicotinate D-ribonucleotide → Nicotinate D-ribonucleoside + phosphate  (cytoplasm)
   Genes: BR77_RS10090 or BR77_RS18330

Genes: BR77_RS16535, BR77_RS15000, BR77_RS14995, BR77_RS05005, BR77_RS05225, BR77_RS14660, BR77_RS03240, BR77_RS03570, BR77_RS10610, BR77_RS13295, BR77_RS10090, BR77_RS18330